One subsystem of Path2Models BMID000000140849, a genome-scale metabolic model of Alicyclobacillus acidocaldarius (strain Tc-4-1): 3 reactions and 2 genes.
The model assigns no subsystems; reactions are grouped by the KEGG pathway of their KEGG reaction, so a group may be only a fragment of its pathway. Arrows are two-way because the pipeline did not curate directions.

1. toluene,NADH:oxygen oxidoreductase (1,2-hydroxylating), EC 1.14.12.11
   H(+) + NADH(2-) + dioxygen + toluene <-> toluene-cis-1,2-dihydrodiol + NAD(+)  (intracellular)
   Genes: TC41_1004
   KEGG R03559

2. dienelactone hydrolase, EC 3.1.1.45
   H2O + 3-Chloro-2-methyldienelactone <-> H(+) + 3-chloro-2-methyl-maleylacetate  (intracellular)
   Genes: TC41_2873
   KEGG R09220

3. dienelactone hydrolase, EC 3.1.1.-, 3.1.1.45
   H2O + 2-chloro-5-methyl-dienelactone <-> H(+) + 2-chloro-5-methyl-maleylacetate  (intracellular)
   Genes: TC41_2873
   KEGG R09222

Subsystem: Toluene degradation